# Arginine biosynthesis - Enterococcus faecalis ATCC 29212
KEGG pathway efq00220
Organism: Enterococcus faecalis ATCC 29212 (Prokaryotes > Bacteria > Bacilli > Enterococcus)
Derived from the reference map by orthology, which does not show that the pathway is active here.
Class: Metabolism > Amino acid metabolism

Ornithine-ammonia cycle (module M00978, partly present)
(1) Ammonia => L-Glutamine. ATP + L-Glutamate + Ammonia <=> ADP + Orthophosphate + L-Glutamine (R00253, EC 6.3.1.2). Catalysed by glutamine synthetase: glnA (DR75_996).
(2) L-Glutamine => Carbamoyl phosphate. 2 ATP + L-Glutamine + HCO3- + H2O <=> 2 ADP + Orthophosphate + L-Glutamate + Carbamoyl phosphate (R00575, EC 6.3.5.5). Catalysed by carbamoyl-phosphate synthase large subunit: carB (DR75_715); carbamoyl-phosphate synthase small subunit: carA (DR75_716).
(3) Carbamoyl phosphate => L-Citrulline. Carbamoyl phosphate + L-Ornithine <=> Orthophosphate + L-Citrulline (R01398, EC 2.1.3.3). Catalysed by ornithine carbamoyltransferase: argF (DR75_2143).
(4) L-Citrulline => N-(L-Arginino)succinate. Reaction R01954. No gene is listed for this step.
(5) N-(L-Arginino)succinate => L-Arginine. Reaction R01086. No gene is listed for this step.
(6) L-Arginine => CO2 + Ammonia. Reaction R13308. No gene is listed for this step.

Further reactions
  Ammonia <=> Carbamoyl phosphate. ATP + Ammonia + HCO3- <=> ADP + Carbamoyl phosphate + H2O (R00150, EC 2.7.2.2). Catalysed by carbamate kinase: arcC (DR75_2144), arcC (DR75_2379), arcC (DR75_2691).
  L-Glutamate <=> Ammonia. L-Glutamate + NADP+ + H2O <=> 2-Oxoglutarate + Ammonia + NADPH + H+ (R00248, EC 1.4.1.4). Catalysed by glutamate dehydrogenase (NADP+): DR75_489.
  L-Arginine <=> L-Citrulline. L-Arginine + H2O <=> L-Citrulline + Ammonia (R00552, EC 3.5.3.6). Catalysed by arginine deiminase: arcA (DR75_2142).
  L-Glutamine => Ammonia. L-Glutamine + H2O <=> L-Glutamate + Ammonia (R00256, EC 3.5.1.2, 6.3.5.5). Catalysed by carbamoyl-phosphate synthase large subunit: carB; carbamoyl-phosphate synthase small subunit: carA; phosphoribosylformylglycinamidine synthase subunit PurQ / glutaminase: purQ (DR75_779).
  2-Oxoglutarate => L-Glutamate. L-Alanine + 2-Oxoglutarate <=> Pyruvate + L-Glutamate (R00258, EC 2.6.1.2). Catalysed by alanine-synthesizing transaminase: DR75_378.
